One subsystem of Faecalibacterium_SEED_model (itsamit/Type-2-diabetes), a genome-scale metabolic model of an organism or community that the file does not name: 3 reactions and 4 genes.
The model file names no subsystems; reactions are grouped by the subsystem or pathway that their identifiers have in BiGG, VMH, KEGG or MetaCyc, so a group may be only a fragment of its pathway.

- D-Mucic acid → H2O + 5-Dehydro-4-deoxy-D-glucarate in the cytosol_0. galactarate hydro lyase 5 dehydro 4 deoxy D glucarate forming (EC 4.2.1.42), encoded by fig|6666666.1102738.peg.698 or fig|6666666.1102738.peg.425.
- GDP-L-gulose ⇌ GDP-L-galactose in the cytosol_0. rxn07488 (EC 5.1.3.-), encoded by fig|6666666.1102738.peg.673.
- Phosphate + H+ + GDP-L-galactose ⇌ GDP + L-Galactose 1-phosphate in the cytosol_0. rxn07493 (EC 2.7.7.-, 2.7.7.69), encoded by fig|6666666.1102738.peg.2964.

Genes: fig|6666666.1102738.peg.698, fig|6666666.1102738.peg.425, fig|6666666.1102738.peg.673, fig|6666666.1102738.peg.2964

Subsystem: Ascorbate and aldarate metabolism